Xylene degradation in Xenorhabdus bovienii (strain SS-2004)
Subsystem of Path2Models BMID000000141871, a genome-scale metabolic model of Xenorhabdus bovienii (strain SS-2004). It holds 4 reactions and 4 genes.
The model assigns no subsystems; reactions are grouped by the KEGG pathway of their KEGG reaction, so a group may be only a fragment of its pathway. Arrows are two-way because the pipeline did not curate directions.

reaction | equation | compartment | EC | gene rule | PMID
MNXR353_i: acetaldehyde:NAD+ oxidoreductase (CoA-acetylating) | H(+) + NADH(2-) + acetyl-CoA(4-) ⇌ CoA + acetaldehyde + NAD(+) | intracellular | 1.2.1.10 | XBJ1_2430 or MetaCyc_GHLH_78_MONOMER | -
MNXR30526_i: 2-Hydroxy-5-methyl-cis,cis-muconate 2-Oxo-5-methyl-cis-muconate isomerase | 2-Hydroxy-5-methyl-cis,cis-muconate ⇌ 5-methyl-2-oxo-3-hexene-1,6-dioate | intracellular | 5.3.2.- | XBJ1_0256 | -
MNXR55808_i: R05297 | 2-Hydroxy-cis-hex-2,4-dienoate + H2O ⇌ 4-hydroxy-2-oxohexanoate | intracellular | 4.2.1.132, 4.2.1.80 | MetaCyc_GHLH_872_MONOMER | -
MNXR2998_i: R05298 | pyruvate + propanal ⇌ 4-hydroxy-2-oxohexanoate | intracellular | 4.1.3.-, 4.1.3.39 | - | -

Genes: XBJ1_2430, MetaCyc_GHLH_78_MONOMER, XBJ1_0256, MetaCyc_GHLH_872_MONOMER